One subsystem of 186192.0 (lanl/friendlyNets), a genome-scale metabolic model of Marinithermus hydrothermalis: 16 reactions and 14 genes.
The model file names no subsystems; reactions are grouped by the subsystem or pathway that their identifiers have in BiGG, VMH, KEGG or MetaCyc, so a group may be only a fragment of its pathway.

1. Nicotinamide ribonucleotide phosphohydrolase, EC 3.1.3.5
   Nicotinamide ribonucleotide + H2O => N-Ribosylnicotinamide + Phosphate  (cytosol)
   Genes: AEB10855.1

2. N-Ribosylnicotinamide:orthophosphate ribosyltransferase, EC 2.4.2.1
   Phosphate + N-Ribosylnicotinamide <=> H+ + Nicotinamide + Ribose 1-phosphate  (cytosol)
   Genes: AEB11668.1 or AEB11639.1

3. Nicotinamide amidohydrolase, EC 3.5.1.19, 3.5.1.4
   Nicotinamide + H2O => Niacin + NH3  (cytosol)
   Genes: AEB12608.1

4. nicotinic acid mononucleotide pyrophosphorylase, EC 2.4.2.11, 6.3.4.21
   H2O + ATP + PRPP + Niacin => ADP + Phosphate + PPi + H+ + Nicotinate ribonucleotide  (cytosol)
   Genes: AEB11074.1

5. Nicotinate D-ribonucleotide phosphohydrolase, EC 3.1.3.5
   Nicotinate ribonucleotide + H2O => Nicotinate D-ribonucleoside + Phosphate  (cytosol)
   Genes: AEB10855.1

6. Nicotinate D-ribonucleoside:orthophosphate ribosyltransferase, EC 2.4.2.1
   Phosphate + Nicotinate D-ribonucleoside <=> H+ + Niacin + Ribose 1-phosphate  (cytosol)
   Genes: AEB11668.1 or AEB11639.1

7. Nicotinate D-ribonucleotide:diphosphate phosphoribosyltransferase, EC 2.4.2.11
   PPi + Nicotinate ribonucleotide <=> PRPP + Niacin  (cytosol)
   Genes: AEB11074.1

8. Nicotinate-nucleotide:pyrophosphate phosphoribosyltransferase (carboxylating), EC 2.4.2.19
   H+ + PRPP + Quinolinate => CO2 + PPi + Nicotinate ribonucleotide  (cytosol)
   Genes: AEB12815.1

9. Nicotinamide-D-ribonucleotide amidohydrolase, EC 3.5.1.42
   H2O + Nicotinamide ribonucleotide <=> NH3 + Nicotinate ribonucleotide  (cytosol)
   Genes: AEB11089.1

10. ATP:nicotinamide-nucleotide adenylyltransferase, EC 2.7.7.1, 2.7.7.18
   ATP + Nicotinate ribonucleotide <=> Deamido-NAD + PPi  (cytosol)
   Genes: AEB11027.1

11. deamido-NAD+:ammonia ligase (AMP-forming), EC 6.3.1.5, 6.3.5.1
   ATP + NH3 + Deamido-NAD => NAD + PPi + AMP + 2 H+  (cytosol)
   Genes: AEB10974.1

12. ATP:nicotinamide-nucleotide adenylyltransferase, EC 2.7.7.1, 2.7.7.18
   ATP + Nicotinamide ribonucleotide => NAD + PPi  (cytosol)
   Genes: AEB11027.1

13. NADPH:NAD+ oxidoreductase (B-specific), EC 1.6.1.1, 1.6.1.2, 1.6.1.3
   NAD + NADPH <=> NADH + NADP  (cytosol)
   Genes: AEB11365.1 or AEB11366.1 or AEB11364.1

14. L-aspartate:oxygen oxidoreductase, EC 1.4.3.16
   O2 + L-Aspartate => H2O2 + H+ + Iminoaspartate  (cytosol)
   Genes: AEB12817.1

15. glycerone phosphate:iminosuccinate alkyltransferase (cyclizing), EC 2.5.1.72
   Iminoaspartate + Glycerone-phosphate => Quinolinate + 2 H2O + Phosphate  (cytosol)
   Genes: AEB12816.1

16. ATP:NAD+ 2'-phosphotransferase, EC 2.7.1.23
   ATP + NAD => NADP + ADP + H+  (cytosol)

Subsystem: Nicotinate and nicotinamide metabolism